A KEGG organism pathway
Organism: Xanthomonas sp. GW (Prokaryotes > Bacteria > other Gammaproteobacteria > Xanthomonas)
Derived from the reference map by orthology, which does not show that the pathway is active here.

Reactions:
3-Chloro-2-methyldienelactone => 3-Chloro-2-methylmaleylacetate. 3-Chloro-2-methyldienelactone + H2O <=> 3-Chloro-2-methylmaleylacetate (R09220, EC 3.1.1.45). Catalysed by carboxymethylenebutenolidase: HEP73_02826.
2-Chloro-5-methyl-cis-dienelactone => 2-Chloro-5-methylmaleylacetate. 2-Chloro-5-methyl-cis-dienelactone + H2O <=> 2-Chloro-5-methylmaleylacetate (R09222, EC 3.1.1.45). Catalysed by carboxymethylenebutenolidase: HEP73_02826.

This pathway is Toluene degradation - Xanthomonas sp. GW.
KEGG pathway xag00623
Class: Metabolism > Xenobiotics biodegradation and metabolism
